De Novo Triacylglycerol Biosynthesis TG(i-19:0/22:0/i-13:0) (SMP0039664, PW040568)

Organism: Homo sapiens
Category: Metabolic

Summary:
A triglyceride (TG, triacylglycerol, TAG, or triacylglyceride) is an ester derived from glycerol and three fatty acids. Triglycerides are the main constituents of body fat in humans and other animals, as well as vegetable fat. They are also present in the blood to enable the bidirectional transference of adipose fat and blood glucose from the liver, and are a major component of human skin oils. (Wikipedia) De novo biosynthesis of triglycerides is also known as the phosphatidic acid pathway, and it is mainly associated with the liver and adipose tissue. All membrane-localized enzymes are coloured dark green in the image. First, dihydroxyacetone phosphate (or glycerone phosphate) from glycolysis is used by the cytosolic enzyme glycerol-3-phosphate dehydrogenase [NAD(+)] to synthesize sn-glycerol 3-phosphate. Second, the mitochondrial outer membrane enzyme glycerol-3-phosphate acyltransferase esterifies an acyl-group to the sn-1 position of sn-glycerol 3-phosphate to form 1-acyl-sn-glycerol 3-phosphate (lysophosphatidic acid or LPA). The next three steps are localized to the endoplasmic reticulum membrane. The enzyme 1-acyl-sn-glycerol-3-phosphate acyltransferase converts LPA into phosphatidic acid (1,2-diacyl-sn-glycerol 3-phosphate) by esterifying an acyl-group to the sn-2 position of the glycerol backbone. Next, magnesium-dependent phosphatidate phosphatase catalyzes the conversion of phosphatidic acid into diacylglycerol. Last, the enzyme diacylglycerol O-acyltransferase synthesizes triacylglycerol from diacylglycerol and a fatty acyl-CoA.

Proteins:
Glycerol-3-phosphate acyltransferase 1, mitochondrial (GPAM, Q9HCL2); Glycerol-3-phosphate dehydrogenase [NAD(+)], cytoplasmic (GPD1, P21695); 1-acyl-sn-glycerol-3-phosphate acyltransferase alpha (AGPAT1, Q99943); Diacylglycerol O-acyltransferase 1 (DGAT1, O75907); Phosphatidate phosphatase LPIN1 (LPIN1, Q14693)

Metabolites:
Coenzyme A; DG(i-19:0/22:0/0:0); Dihydroxyacetone phosphate; Docosanoyl-CoA; Glycerol 3-phosphate; Hydrogen Ion; Isononadecanoyl-CoA; Isotridecanoyl-CoA; LPA(i-19:0/0:0); NAD; NADH; PA(i-19:0/22:0); Phosphate; TG(i-19:0/22:0/i-13:0); Water

Reactions:
1. NADH + Dihydroxyacetone phosphate + Hydrogen Ion => NAD + Glycerol 3-phosphate; enzyme: Glycerol-3-phosphate dehydrogenase [NAD(+)], cytoplasmic (GPD1)
2. Isononadecanoyl-CoA + Glycerol 3-phosphate => Coenzyme A + LPA(i-19:0/0:0); enzyme: Glycerol-3-phosphate acyltransferase 1, mitochondrial (GPAM)
3. LPA(i-19:0/0:0) + Docosanoyl-CoA => Coenzyme A + PA(i-19:0/22:0); enzyme: 1-acyl-sn-glycerol-3-phosphate acyltransferase alpha (AGPAT1)
4. Water + PA(i-19:0/22:0) => DG(i-19:0/22:0/0:0) + Phosphate; enzyme: Phosphatidate phosphatase LPIN1 (LPIN1)
5. DG(i-19:0/22:0/0:0) + Isotridecanoyl-CoA => Coenzyme A + TG(i-19:0/22:0/i-13:0); enzyme: Diacylglycerol O-acyltransferase 1 (DGAT1)

Linked pathways:
Glycolysis via Dihydroxyacetone phosphate

References:
PMID 18238778, PMID 21873652, PMID 16214399, PMID 8944226, PMID 24549054, PMID 7772607, PMID 14702039, PMID 17974005